A KEGG organism pathway
Organism: Bifidobacterium longum NCC2705 (Prokaryotes > Bacteria > Actinomycetota > Bifidobacterium)
The steps and any description are KEGG's general ones. This genome's genes are matched to them by orthology.

Genes:
- dnaQ (BL0071): possible exonuclease [K02342; EC 2.7.7.7]
- dnaE (BL0127): DNA polymerase III alpha subunit [K02337; EC 2.7.7.7]
- dnaX (BL0500): DNA polymerase III subunit gamma/tau [K02343; EC 2.7.7.7]
- BL0483: possible DNA polymerase III delta prime subunit [K02341; EC 2.7.7.7]
- BL1454: hypothetical protein with possible DNA binding function [K02340; EC 2.7.7.7]
- dnaN (BL0638): DNA polymerase III, beta chain [K02338; EC 2.7.7.7]
- dnaB (BL0431): replicative DNA helicase [K02314; EC 5.6.2.3]
- dnaG (BL1147): DNA primase [K02316; EC 2.7.7.101]
- ssb (BL0415): single-strand binding protein [K03111]
- rnh (BL1624): ribonuclease H [K03469; EC 3.1.26.4]
- BL0276: probable ribonuclease HII [K03470; EC 3.1.26.4]
- polA (BL0985): DNA polymerase I [K02335; EC 2.7.7.7]
- ligA (BL0052): LigA [K01972; EC 6.5.1.2]

This pathway is DNA replication - Bifidobacterium longum NCC2705.
KEGG pathway blo03030
Class: Genetic Information Processing > Replication and repair

A complex network of interacting proteins and enzymes is required for DNA replication. Generally, DNA replication follows a multistep enzymatic pathway. At the DNA replication fork, a DNA helicase (DnaB or MCM complex) precedes the DNA synthetic machinery and unwinds the duplex parental DNA in cooperation with the SSB or RPA. On the leading strand, replication occurs continuously in a 5 to 3 direction, whereas on the lagging strand, DNA replication occurs discontinuously by synthesis and joining of short Okazaki fragments. In prokaryotes, the leading strand replication apparatus consists of a DNA polymerase (pol III core), a sliding clamp (beta), and a clamp loader (gamma delta complex). The DNA primase (DnaG) is needed to form RNA primers. Normally, during replication of the lagging-strand DNA template, an RNA primer is removed either by an RNase H or by the 5 to 3 exonuclease activity of DNA pol I, and the DNA ligase joins the Okazaki fragments. In eukaryotes, three DNA polymerases (alpha, delta, and epsilon) have been identified. DNA primase forms a permanent complex with DNA polymerase alpha. PCNA and RFC function as a clamp and a clamp loader. FEN 1 and RNase H1 remove the RNA from the Okazaki fragments and DNA ligase I joins the DNA.
